# Peroxisome - Helicobacter pylori Puno135
KEGG pathway heu04146
Organism: Helicobacter pylori Puno135 (Prokaryotes > Bacteria > Campylobacterota > Helicobacter)
Genes are placed on KEGG's reference pathway by orthology. The organism may not use every step.
Class: Cellular Processes > Transport and catabolism

Peroxisomes are essential organelles that play a key role in redox signalling and lipid homeostasis. They contribute to many crucial metabolic processes such as fatty acid oxidation, biosynthesis of ether lipids and free radical detoxification. The biogenesis of peroxisomes starts with the early peroxins PEX3, PEX16 and PEX19 and proceeds via several steps. The import of membrane proteins into peroxisomes needs PEX19 for recognition, targeting and insertion via docking at PEX3. Matrix proteins in the cytosol are recognized by peroxisomal targeting signals (PTS) and transported to the docking complex at the peroxisomal membrane. Peroxisomes' deficiencies lead to severe and often fatal inherited peroxisomal disorders (PD). PDs are usually classified in two groups. The first group is disorders of peroxisome biogenesis which include Zellweger syndrome, and the second group is single peroxisomal enzyme deficiencies.

Genes:
HPPN135_00130: isocitrate dehydrogenase [K00031; EC 1.1.1.42]
HPPN135_02375: catalase-like protein [K03781; EC 1.11.1.6]
HPPN135_04325: catalase [K03781; EC 1.11.1.6]
HPPN135_05440: superoxide dismutase [K04564; EC 1.15.1.1]
